One subsystem of Methanothermobacter_A_sp_ (MetabioinfomicsLab/Sanguineti_2025_code), a genome-scale metabolic model of an organism or community that the file does not name: 4 reactions and 1 gene.

reaction | equation | compartment | EC | gene rule | PMID
2,5-dioxopentanoate:NADP+ 5-oxidoreductase | H2O + NADP + 2,5-Dioxopentanoate <=> 2 H+ + NADPH + 2-Oxoglutarate | cytosol | 1.2.1.26 | mca_mca_bin_63425_contig_75396_1886_3250 | -
3-aminopropanal:NAD+ oxidoreductase | 2 H+ + NADH + beta-Alanine <=> H2O + NAD + 3-Aminopropanal | cytosol | 1.2.1.19, 1.5.1.35 | mca_mca_bin_63425_contig_75396_1886_3250 | -
4-aminobutanal:NAD+ 1-oxidoreductase | H2O + NAD + 4-Aminobutanal => 2 H+ + NADH + GABA | cytosol | 1.2.1.19, 1.5.1.35 | mca_mca_bin_63425_contig_75396_1886_3250 | -
4-Trimethylammoniobutanal:NAD+ 1-oxidoreductase | H2O + NAD + 4-Trimethylammoniobutanal <=> 2 H+ + NADH + gamma-butyrobetaine | cytosol | 1.2.1.47 | mca_mca_bin_63425_contig_75396_1886_3250 | -

Subsystem: dopamine degradation